MetaCyc:pyrimidine ribonucleotides interconversion in an organism or community that the file does not name
Subsystem of Model Exported from COBRA Toolbox (emilpaulitz/PCM), a genome-scale metabolic model of an organism or community that the file does not name. It holds 3 reactions and 1 gene.

1. ATP:UDP phosphotransferase, EC 2.7.4.6
   Adenosine 5-triphosphate + Uridine diphosphate -> Adenosine 5-diphosphate + Uridine triphosphate  (chloroplast)
   Genes: LOC109836689

2. ATP:CMP phosphotransferase, EC 2.7.4.14, 2.7.4.25
   Adenosine 5-triphosphate + Cytidine 5-monophosphate <-> Adenosine 5-diphosphate + CDP  (chloroplast)
   Note: Imported from aragem model, gpr from Uniprot

3. ATP:CDP phosphotransferase, EC 2.7.4.6
   Adenosine 5-triphosphate + CDP -> Adenosine 5-diphosphate + Cytidine triphosphate  (chloroplast)
   Genes: LOC109836689